AGORA2 Fusobacterium nucleatum subsp animalis OT 420: Cell wall biosynthesis
Organism: Fusobacterium nucleatum subsp animalis OT 420
20 reactions and 17 genes.

- Ethanolamine => Acetaldehyde + Ammonium in the cytosol. Ethanolamine ammonia-lyase (EC 4.3.1.7), encoded by NG73_RS04040 or NG73_RS04045.
- Acetyl-CoA + D-Glucosamine 1-phosphate => N-Acetyl-D-glucosamine 1-phosphate + CoA + H+ in the cytosol. glucosamine-1-phosphate N-acetyltransferase (EC 2.3.1.157), encoded by 999414.3.1747_5_4.peg.
- Glycerol 3-phosphate + fa6coa,Iso-C16:0 CoA Isohexadecanoyl-CoA <=> 1-hexadecanoyl-sn-glycerol 3-phosphate + CoA in the cytosol. Hexadecanoyl(palmitoyl)-glycerol-3-phosphate O-acyltransferase, encoded by NG73_RS00205 and NG73_RS05815.
- D-Glucosamine 1-phosphate <=> D-Glucosamine 6-phosphate in the cytosol. phosphoglucosamine mutase (EC 5.4.2.10), encoded by 999414.3.46_3.peg or 999414.3.903_3.peg.
- Glycerol 3-phosphate + Stearoyl-CoA (n-C18:0CoA) => 1-octadecanoyl-sn-glycerol 3-phosphate + CoA in the cytosol. Stearoyl-glycerol-3-phosphate O-acyltransferase, encoded by NG73_RS05815 and NG73_RS00205.
- Glycerol 3-phosphate + Tetradecanoyl-CoA (n-C14:0CoA) <=> 1-tetradecanoyl-sn-glycerol 3-phosphate + CoA in the cytosol. Tetradecanoyl-CoA(myristoyl)-glycerol-3-phosphate O-acyltransferase, encoded by NG73_RS00205 and NG73_RS05815.
- dTDP-4-dehydro-6-deoxy-alpha-D-glucose(2-) => dTDP-4-dehydro-6-deoxy-L-mannose(2-) in the cytosol. DTDP-4-Dehydrorhamnose 3, 5-Epimerase (EC 5.1.3.13), no gene assigned.
- H+ + NADPH + UDP-N-acetyl-3-O-(1-carboxyvinyl)-D-glucosamine => NADP+ + UDP-N-acetylmuramate in the cytosol. UDP-N-acetylenolpyruvoylglucosamine reductase (EC 1.1.1.158), encoded by NG73_RS01770.
- L-alanine + ATP + UDP-N-acetylmuramate => ADP + H+ + phosphate + UDP-N-acetylmuramoyl-L-alanine in the cytosol. UDP-N-acetylmuramoyl-L-alanine synthetase (EC 6.3.2.8), encoded by NG73_RS01775.
- ATP + D-Glutamate + UDP-N-acetylmuramoyl-L-alanine => ADP + H+ + phosphate + UDP-N-acetylmuramoyl-L-alanyl-D-glutamate in the cytosol. UDP-N-acetylmuramoyl-L-alanyl-D-glutamate synthetase (EC 6.3.2.9), encoded by NG73_RS01785.
- meso-2,6-Diaminoheptanedioate + ATP + UDP-N-acetylmuramoyl-L-alanyl-D-glutamate => ADP + H+ + phosphate + UDP-N-acetylmuramoyl-L-alanyl-D-gamma-glutamyl-meso-2,6-diaminopimelate in the cytosol. UDP-N-acetylmuramoyl-L-alanyl-D-glutamyl-meso-2,6-diaminopimelate synthetase (EC 6.3.2.13), encoded by NG73_RS07755.
- D-Alanyl-D-alanine + ATP + UDP-N-acetylmuramoyl-L-alanyl-D-gamma-glutamyl-meso-2,6-diaminopimelate => ADP + H+ + phosphate + UDP-N-acetylmuramoyl-L-alanyl-D-glutamyl-meso-2,6-diaminopimeloyl-D-alanyl-D-alanine in the cytosol. UDP-N-acetylmuramoyl-L-alanyl-D-glutamyl-meso-2,6-diaminopimeloyl-D-alanyl-D-alanine synthetase (EC 6.3.2.15), no gene assigned.
- Undecaprenyl phosphate + UDP-N-acetylmuramoyl-L-alanyl-D-glutamyl-meso-2,6-diaminopimeloyl-D-alanyl-D-alanine => Undecaprenyl-diphospho-N-acetylmuramoyl-L-alanyl-D-glutamyl-meso-2,6-diaminopimeloyl-D-alanyl-D-alanine + UMP in the cytosol. phospho-N-acetylmuramoyl-pentapeptide-transferase (meso-2,6-diaminopimelate) (EC 2.7.8.13), encoded by NG73_RS01790.
- UDP-N-acetyl-alpha-D-glucosamine(2-) + Undecaprenyl-diphospho-N-acetylmuramoyl-L-alanyl-D-glutamyl-meso-2,6-diaminopimeloyl-D-alanyl-D-alanine => H+ + Undecaprenyl-diphospho-N-acetylmuramoyl-(N-acetylglucosamine)-L-ala-D-glu-meso-2,6-diaminopimeloyl-D-ala-D-ala + UDP in the cytosol. UDP-N-acetylglucosamine-N-acetylmuramyl-(pentapeptide)pyrophosphoryl-undecaprenol N-acetylglucosamine transferase (EC 2.4.1.227), encoded by NG73_RS01780.
- Peptidoglycan polymer (n-1 subunits) + H+ + Undecaprenyl-diphospho-N-acetylmuramoyl-(N-acetylglucosamine)-L-ala-D-glu-meso-2,6-diaminopimeloyl-D-ala-D-ala => Peptidoglycan polymer (n subunits) + CO2 + Undecaprenyl diphosphate in the cytosol. Peptidoglycan subunit synthesis, encoded by NG73_RS00250.
- H2O + Undecaprenyl diphosphate => H+ + phosphate + Undecaprenyl phosphate in the cytosol. undecaprenyl-diphosphatase (EC 3.6.1.27), encoded by NG73_RS04910.
- UDP-N-acetylmuramoyl-L-alanyl-gamma-D-glutamyl-L-lysyl-D-alanyl-D-alanine + Undecaprenyl phosphate => Undecaprenyl-diphospho-N-acetylmuramoyl-L-alanyl-gamma-D-glutamyl-L-lysyl-D-alanyl-D-alanine + UMP in the cytosol. phospho-N-acetylmuramoyl-pentapeptide-transferase (gamma-glutamate) (EC 2.7.8.13), encoded by NG73_RS01790.
- Undecaprenyl-diphospho-N-acetylmuramoyl-L-alanyl-gamma-D-glutamyl-L-lysyl-D-alanyl-D-alanine + UDP-N-acetyl-alpha-D-glucosamine(2-) => H+ + Undecaprenyl-diphospho-N-acetylmuramoyl-(N-acetylglucosamine)-L-alanyl-gamma-D-glutamyl-L-lysyl-D-alanyl-D-alanine + UDP in the cytosol. UDP-N-acetylglucosamine-N-acetylmuramyl-(pentapeptide)pyrophosphoryl-undecaprenol N-acetylglucosamine transferase (EC 2.4.1.227), encoded by NG73_RS01780.
- Farnesyl diphosphate + 8 Isopentenyl diphosphate => 8 Diphosphate + Undecaprenyl diphosphate in the cytosol. Undecaprenyl diphosphate synthase (EC 2.5.1.31), encoded by NG73_RS07255.
- 2-Octaprenyl-6-methoxy-1,4-benzoquinone + S-Adenosyl-L-methionine => 2-Octaprenyl-3-methyl-6-methoxy-1,4-benzoquinone + S-Adenosyl-L-homocysteine + H+ in the cytosol. URFGTT (EC 2.1.1.-), encoded by 999414.3.1824_13.peg.